Transport, Mitochondrial in Homo sapiens
Subsystem of KM12_Zielinski_2017_core (PhysiCelldFBA/dfba_sbml_models), a genome-scale metabolic model of Homo sapiens. It holds 27 reactions and 22 genes.
The model file names no subsystems; reactions are grouped by the subsystem or pathway that their identifiers have in BiGG, VMH, KEGG or MetaCyc, so a group may be only a fragment of its pathway.

1. 3-methyl-2-oxobutanoate mitochondrial transport via proton symport (3MOBt2im)
   3-Methyl-2-oxobutanoate [cytosol] + H+ [cytosol] <-> 3-Methyl-2-oxobutanoate [mitochondrion] + H+ [mitochondrion]

2. 3-Methyl-2-oxopentanoate mitochondrial transport via proton symport (3MOPt2im)
   (S)-3-Methyl-2-oxopentanoate [cytosol] + H+ [cytosol] <-> (S)-3-Methyl-2-oxopentanoate [mitochondrion] + H+ [mitochondrion]

3. 4-methyl-2-oxopentanoate mitochondrial transport  via proton symport (4MOPt2im)
   4-Methyl-2-oxopentanoate [cytosol] + H+ [cytosol] <-> 4-Methyl-2-oxopentanoate [mitochondrion] + H+ [mitochondrion]

4. Acetoacetate mitochondrial transport via H+ symport (ACACt2m)
   Acetoacetate [cytosol] + H+ [cytosol] <-> Acetoacetate [mitochondrion] + H+ [mitochondrion]
   Genes: SLC16A1

5. O-acetylcarnintine transport into mitochondria via diffusion (ACRNtm)
   O-Acetylcarnitine [cytosol] -> O-Acetylcarnitine [mitochondrion]
   Genes: SLC25A20

6. arginine mitochondrial transport via ornithine carrier (ARGtm)
   L-Arginine [cytosol] + H+ [mitochondrion] <-> H+ [cytosol] + L-Arginine [mitochondrion]
   Genes: SLC25A2 or SLC25A15

7. L-asparagine transport, mitochondrial (ASNtm)
   L-Asparagine [cytosol] <-> L-Asparagine [mitochondrion]

8. aspartate-glutamate mitochondrial shuttle (ASPGLUm)
   L-Glutamate [cytosol] + H+ [cytosol] + L-Aspartate [mitochondrion] <-> L-Aspartate [cytosol] + L-Glutamate [mitochondrion] + H+ [mitochondrion]
   Genes: SLC25A12 or SLC25A13

9. L-glutamate reversible transport via proton symport, mitochondrial (GLUt2m)
   L-Glutamate [cytosol] + H+ [cytosol] <-> L-Glutamate [mitochondrion] + H+ [mitochondrion]
   Genes: SLC25A12 or SLC25A13 or SLC25A22 or SLC25A18

10. ADP/ATP transporter, mitochondrial (ATPtm), EC 2.7.4.6
   ADP [cytosol] + ATP [mitochondrion] <-> ATP [cytosol] + ADP [mitochondrion]
   Genes: SLC25A4 or SLC25A5 or SLC25A6

11. CO2 transport (diffusion), mitochondrial (CO2tm)
   CO2 [cytosol] <-> CO2 [mitochondrion]

12. L-carnitine transport out of mitochondria via diffusion (CRNtim)
   L-Carnitine [mitochondrion] <-> L-Carnitine [cytosol]
   Genes: SLC25A20

13. fumarate transport, mitochondrial (FUMtm)
   Fumarate [cytosol] + Phosphate [mitochondrion] <-> Phosphate [cytosol] + Fumarate [mitochondrion]
   Genes: SLC25A10

14. L-glutamine transport via electroneutral transporter (GLNtm)
   L-Glutamine [cytosol] <-> L-Glutamine [mitochondrion]

15. glycine passive transport to mitochondria (GLYtm)
   Glycine [cytosol] <-> Glycine [mitochondrion]

16. H2O transport, mitochondrial (H2Otm)
   H2O [cytosol] <-> H2O [mitochondrion]
   Genes: AQP8

17. Uncoupling protein (Htm)
   H+ [cytosol] <-> H+ [mitochondrion]
   Genes: UCP3 or UCP1 or UCP2 or UCP3 or SLC25A27 or SLC25A14 or SLC25A14

18. Lysine mitochondrial transport via ornithine carrier (LYStm)
   L-Lysine [cytosol] + H+ [mitochondrion] <-> H+ [cytosol] + L-Lysine [mitochondrion]
   Genes: SLC25A2 or SLC25A15

19. O2 transport (diffusion) (O2tm)
   O2 [cytosol] <-> O2 [mitochondrion]

20. ornithine mitochondrial transport via proton antiport (ORNt3m)
   H+ [cytosol] + Ornithine [mitochondrion] <-> Ornithine [cytosol] + H+ [mitochondrion]
   Genes: SLC25A2 or SLC25A15

21. ornithine mitochondrial transport exchange with citruline (ORNt4m)
   L-Citrulline [cytosol] + H+ [cytosol] + Ornithine [mitochondrion] <-> Ornithine [cytosol] + L-Citrulline [mitochondrion] + H+ [mitochondrion]
   Genes: SLC25A15 or SLC25A2

22. phosphatidylethanolamine scramblase (PE_HStm)
   phosphatidylethanolamine (homo sapiens) [cytosol] <-> phosphatidylethanolamine (homo sapiens) [mitochondrion]

23. L-proline transport, mitochondrial (PROtm)
   L-Proline [cytosol] <-> L-Proline [mitochondrion]

24. phosphatidylserine flippase (PSFLIPm)
   ATP [cytosol] + H2O [cytosol] + phosphatidylserine (homo sapiens) [cytosol] -> ADP [cytosol] + H+ [cytosol] + Phosphate [cytosol] + phosphatidylserine (homo sapiens) [mitochondrion]
   Genes: ATP8A1 or ATP10A

25. pyruvate mitochondrial transport via proton symport (PYRt2m)
   H+ [cytosol] + Pyruvate [cytosol] <-> H+ [mitochondrion] + Pyruvate [mitochondrion]
   Genes: SLC16A1

26. alpha-ketoglutarate/malate transporter (AKGMALtm)
   L-Malate [cytosol] + 2-Oxoglutarate [mitochondrion] <-> 2-Oxoglutarate [cytosol] + L-Malate [mitochondrion]
   Genes: SLC25A11

27. citrate transport, mitochondrial (CITtam)
   Citrate [cytosol] + L-Malate [mitochondrion] <-> L-Malate [cytosol] + Citrate [mitochondrion]
   Genes: SLC25A1